Pathway: O-Antigen nucleotide sugar biosynthesis - Dehalococcoides mccartyi GT
KEGG pathway deg00541
Organism: Dehalococcoides mccartyi GT (Prokaryotes > Bacteria > Chloroflexota > Dehalococcoides)
Derived from the reference map by orthology, which does not show that the pathway is active here.
Class: Metabolism > Glycan biosynthesis and metabolism

Reactions
D-Glucose 1-phosphate => dTDP-glucose. dTTP + D-Glucose 1-phosphate <=> Diphosphate + dTDP-glucose (R02328, EC 2.7.7.24). Catalysed by glucose-1-phosphate thymidylyltransferase: DehalGT_0469; UDP-N-acetylglucosamine diphosphorylase / glucose-1-phosphate thymidylyltransferase / UDP-N-acetylgalactosamine diphosphorylase / glucosamine-1-phosphate N-acetyltransferase / galactosamine-1-phosphate N-acetyltransferase: DehalGT_0468.
D-Mannose 1-phosphate <=> GDP-mannose. GTP + D-Mannose 1-phosphate <=> Diphosphate + GDP-mannose (R00885, EC 2.7.7.13). Catalysed by mannose-1-phosphate guanylyltransferase: DehalGT_0949.
N-Acetyl-alpha-D-glucosamine 1-phosphate => UDP-N-acetyl-alpha-D-glucosamine. UTP + N-Acetyl-alpha-D-glucosamine 1-phosphate <=> Diphosphate + UDP-N-acetyl-alpha-D-glucosamine (R00416, EC 2.7.7.23). Catalysed by UDP-N-acetylglucosamine diphosphorylase / glucose-1-phosphate thymidylyltransferase / UDP-N-acetylgalactosamine diphosphorylase / glucosamine-1-phosphate N-acetyltransferase / galactosamine-1-phosphate N-acetyltransferase: DehalGT_0468.
